Lactobacillus paracasei subsp. paracasei JCM 8130 (Tjmoutinho/Lactobacillus): Purine metabolism
Organism: Lacticaseibacillus paracasei subsp. paracasei ATCC 25302 = DSM 5622 = JCM 8130
52 reactions and 39 genes.
The model file names no subsystems; reactions are grouped by the subsystem or pathway that their identifiers have in BiGG, VMH, KEGG or MetaCyc, so a group may be only a fragment of its pathway.

reaction | equation | compartment | EC | gene rule | PMID
ATP phosphohydrolase (protein-secreting) | H2O + ATP => ADP + Phosphate + H+ | cytosol | 3.6.1.15, 3.6.1.3, 3.6.1.5 | 1226298_._3_._peg_._1999 or 1226298_._3_._peg_._2689 | -
guanosine-3',5'-bis(diphosphate) 3'-diphosphohydrolase | H2O + Guanosine 3',5'-bis(diphosphate) => PPi + GDP | cytosol | 3.1.7.2 | 1226298_._3_._peg_._1521 | -
ATP:AMP phosphotransferase | ATP + AMP + H+ <=> 2 ADP | cytosol | 2.7.4.3 | 1226298_._3_._peg_._2554 | -
2'-Deoxyguanosine 5'-triphosphate:oxydized-thioredoxin 2'-oxidoreductase | GTP + trdrd => H2O + dGTP + trdox | cytosol | 1.17.4.2 | 1226298_._3_._peg_._120 | -
ATP:dGDP phosphotransferase | ATP + dGDP <=> ADP + dGTP | cytosol | 2.7.4.6 | 1226298_._3_._peg_._703 | -
ATP:deoxyguanosine 5'-phosphotransferase | ATP + Deoxyguanosine <=> ADP + H+ + dGMP | cytosol | 2.7.1.113 | (1226298_._3_._peg_._1177 and 1226298_._3_._peg_._1177) or 1226298_._3_._peg_._1177 | -
ATP:(d)GMP phosphotransferase | ATP + H+ + dGMP <=> ADP + dGDP | cytosol | 2.7.4.12, 2.7.4.8 | 1226298_._3_._peg_._1612 or 1226298_._3_._peg_._1612 | -
5-phosphoribosylamine:diphosphate phospho-alpha-D-ribosyltransferase (glutamate-amidating) | H2O + L-Glutamine + PRPP => PPi + L-Glutamate + H+ + 5-Phosphoribosylamine | cytosol | 2.4.2.14 | 1226298_._3_._peg_._1729 or 1226298_._3_._peg_._69 | -
5-Phospho-D-ribosylamine:glycine ligase (ADP-forming) | ATP + Glycine + 5-Phosphoribosylamine => ADP + Phosphate + H+ + GAR | cytosol | 6.3.4.13 | 1226298_._3_._peg_._1725 | -
10-Formyltetrahydrofolate:5'-phosphoribosylglycinamide formyltransferase | 10-Formyltetrahydrofolate + GAR <=> H+ + Tetrahydrofolate + N-Formyl-GAR | cytosol | 2.1.2.2 | 1226298_._3_._peg_._1727 or 1226298_._3_._peg_._1727 | -
10-Formyltetrahydrofolate:5'-phosphoribosyl-5-amino-4-imidazolecarboxamide formyltransferase | 10-Formyltetrahydrofolate + AICAR <=> Tetrahydrofolate + FAICAR | cytosol | 2.1.2.3 | 1226298_._3_._peg_._1726 and 1226298_._3_._peg_._1726 | -
IMP 1,2-hydrolase (decyclizing) | H2O + IMP <=> FAICAR | cytosol | 2.1.2.3, 3.5.4.10 | 1226298_._3_._peg_._1726 and 1226298_._3_._peg_._1726 | -
5'-Phosphoribosylformylglycinamide:L-glutamine amido-ligase (ADP-forming) | H2O + ATP + L-Glutamine + N-Formyl-GAR => ADP + Phosphate + L-Glutamate + H+ + 5'-Phosphoribosylformylglycinamidine | cytosol | 6.3.5.3 | 1226298_._3_._peg_._1730 and 1226298_._3_._peg_._1731 and 1226298_._3_._peg_._1732 | -
2-(Formamido)-N1-(5-phosphoribosyl)acetamidine cyclo-ligase (ADP-forming) | ATP + 5'-Phosphoribosylformylglycinamidine <=> ADP + Phosphate + H+ + AIR | cytosol | 6.3.3.1 | 1226298_._3_._peg_._1728 or 1226298_._3_._peg_._1728 | -
ATP:GDP phosphotransferase | ATP + GDP <=> ADP + GTP | cytosol | 2.7.4.6 | 1226298_._3_._peg_._703 | -
guanosine:phosphate alpha-D-ribosyltransferase | Phosphate + Guanosine <=> Guanine + Ribose 1-phosphate | cytosol | 2.4.2.1, 2.4.2.15 | 1226298_._3_._peg_._275 | -
GMP:diphosphate 5-phospho-alpha-D-ribosyltransferase | PRPP + Guanine => PPi + H+ + GMP | cytosol | 2.4.2.22, 2.4.2.7, 2.4.2.8 | 1226298_._3_._peg_._2604 | -
inosine-5'-phosphate:NADP+ oxidoreductase (aminating) | NADPH + 2 H+ + GMP => NADP + NH3 + IMP | cytosol | 1.6.6.8, 1.7.1.7 | 1226298_._3_._peg_._880 | -
IMP:L-aspartate ligase (GDP-forming) | GTP + L-Aspartate + IMP => Phosphate + GDP + 2 H+ + Adenylosuccinate | cytosol | 6.3.4.4 | 1226298_._3_._peg_._111 | -
N6-(1,2-dicarboxyethyl)AMP AMP-lyase (fumarate-forming) | Adenylosuccinate <=> AMP + Fumarate | cytosol | 4.3.2.2 | 1226298_._3_._peg_._1091 or 1226298_._3_._peg_._1091 | -
1-(5'-Phosphoribosyl)-5-amino-4-(N-succinocarboxamide)-imidazole AMP-lyase | SAICAR <=> H+ + Fumarate + AICAR | cytosol | 4.3.2.2 | 1226298_._3_._peg_._1091 or 1226298_._3_._peg_._1091 | -
IMP:NAD+ oxidoreductase | H2O + NAD + IMP <=> NADH + H+ + XMP | cytosol | 1.1.1.205 | 1226298_._3_._peg_._228 | -
ATP:GMP phosphotransferase | ATP + H+ + GMP <=> ADP + GDP | cytosol | 2.7.4.8 | 1226298_._3_._peg_._1612 or 1226298_._3_._peg_._1612 | -
Deoxyguanosine:orthophosphate ribosyltransferase | Phosphate + Deoxyguanosine <=> Guanine + deoxyribose-1-phosphate | cytosol | 2.4.2.1, 2.4.2.4 | 1226298_._3_._peg_._275 | -
Guanine aminohydrolase | H2O + H+ + Guanine => NH3 + XAN | cytosol | 3.5.4.3 | 1226298_._3_._peg_._1108 or 1226298_._3_._peg_._2229 | -
XMP:pyrophosphate phosphoribosyltransferase | PRPP + XAN => PPi + H+ + XMP | cytosol | 2.4.2.22, 2.4.2.8 | 1226298_._3_._peg_._2604 or 1226298_._3_._peg_._1088 | -
Xanthosine:orthophosphate ribosyltransferase | Phosphate + Xanthosine <=> XAN + Ribose 1-phosphate | cytosol | 2.4.2.-, 2.4.2.1 | 1226298_._3_._peg_._275 | -
inosine:phosphate alpha-D-ribosyltransferase | Phosphate + Inosine <=> HYXN + Ribose 1-phosphate | cytosol | 2.4.2.1, 2.4.2.15 | 1226298_._3_._peg_._275 | -
IMP:diphosphate phospho-D-ribosyltransferase | PRPP + HYXN => PPi + H+ + IMP | cytosol | 2.4.2.8 | 1226298_._3_._peg_._2604 | -
Deoxyinosine:orthophosphate ribosyltransferase | Phosphate + Deoxyinosine <=> HYXN + deoxyribose-1-phosphate | cytosol | 2.4.2.1, 2.4.2.4 | 1226298_._3_._peg_._275 | -
Deoxyadenosine:orthophosphate ribosyltransferase | Phosphate + Deoxyadenosine <=> Adenine + deoxyribose-1-phosphate | cytosol | 2.4.2.1 | 1226298_._3_._peg_._275 | -
AMP:diphosphate phospho-D-ribosyltransferase | PRPP + Adenine => PPi + AMP + H+ | cytosol | 2.4.2.7, 2.4.2.8 | 1226298_._3_._peg_._1538 | -
Adenosine:phosphate alpha-D-ribosyltransferase | Phosphate + Adenosine <=> Adenine + Ribose 1-phosphate | cytosol | 2.4.2.1 | 1226298_._3_._peg_._275 | -
urate-3-ribonucleoside:phosphate D-ribosyltransferase | Phosphate + Urate-3-ribonucleoside <=> Urate + Ribose 1-phosphate | cytosol | 2.4.2.16 | 1226298_._3_._peg_._2228 | -
1-(5-Phosphoribosyl)-5-amino-4-carboxyimidazole:L-aspartate ligase (ADP-forming) | ATP + L-Aspartate + 5'-Phosphoribosyl-4-carboxy-5-aminoimidazole => ADP + Phosphate + H+ + SAICAR | cytosol | 6.3.2.6 | 1226298_._3_._peg_._1733 or 1226298_._3_._peg_._1728 | -
ATP:IDP phosphotransferase | ATP + IDP <=> ADP + ITP | cytosol | 2.7.4.6 | 1226298_._3_._peg_._703 | -
ADPribose ribophosphohydrolase | H2O + ADPribose => AMP + 2 H+ + ribose-5-phosphate | cytosol | 3.6.1.-, 3.6.1.13, 3.6.1.21 | 1226298_._3_._peg_._1271 or 1226298_._3_._peg_._1413 | -
ATP:deoxyadenosine 5'-phosphotransferase | ATP + Deoxyadenosine <=> ADP + H+ + dAMP | cytosol | 2.7.1.76 | 1226298_._3_._peg_._1177 and 1226298_._3_._peg_._1177 | -
ATP:dAMP phosphotransferase | ATP + H+ + dAMP <=> ADP + dADP | cytosol | 2.7.4.11, 2.7.4.3 | 1226298_._3_._peg_._2554 | -
ATP:dADP phosphotransferase | ATP + dADP <=> ADP + dATP | cytosol | 2.7.4.6 | 1226298_._3_._peg_._703 | -
2'-Deoxyadenosine 5'-diphosphate:oxidized-thioredoxin 2'-oxidoreductase | ADP + trdrd => H2O + dADP + trdox | cytosol | 1.17.4.1 | 1226298_._3_._peg_._1447 and 1226298_._3_._peg_._1448 and 1226298_._3_._peg_._712 | -
ATP:GTP 3'-diphosphotransferase | ATP + GTP <=> AMP + 2 H+ + Guanosine 5'-triphosphate,3'-diphosphate | cytosol | 2.7.6.5 | 1226298_._3_._peg_._1521 or 1226298_._3_._peg_._871 | -
ATP diphosphate-lyase (cyclizing; 3',5'-cyclic-AMP-forming) | ATP => PPi + H+ + cAMP | cytosol | 4.6.1.1 | 1226298_._3_._peg_._870 or 1226298_._3_._peg_._870 | -
2',3'-Cyclic AMP 3'-nucleotidohydrolase | H2O + 2',3'-Cyclic AMP => H+ + 3'-AMP | cytosol | 3.1.4.16 | 1226298_._3_._peg_._1336 | -
2',3'-Cyclic GMP 3'-nucleotidohydrolase | H2O + 2',3'-Cyclic GMP => H+ + Gp | cytosol | 3.1.4.16 | 1226298_._3_._peg_._1336 | -
ATP:adenosine 5'-phosphotransferase | ATP + Adenosine <=> ADP + AMP + H+ | cytosol | 2.7.1.20, 2.7.1.74 | 1226298_._3_._peg_._1687 | -
2'-Deoxyguanosine 5'-diphosphate:oxidized-thioredoxin 2'-oxidoreductase | GDP + trdrd => H2O + dGDP + trdox | cytosol | 1.17.4.1 | 1226298_._3_._peg_._1447 and 1226298_._3_._peg_._1448 and 1226298_._3_._peg_._712 | -
5-Hydroxyisourate amidohydrolase | H2O + 5-Hydroxyisourate => H+ + 5-Hydroxy-2-oxo-4-ureido-2,5-dihydro-1H-imidazole-5-carboxylate | cytosol | 3.5.2.17 | 1226298_._3_._peg_._1431 | -
rxn04457 | 5-Hydroxy-2-oxo-4-ureido-2,5-dihydro-1H-imidazole-5-carboxylate => CO2 + (R)-Allantoin | cytosol | - | - | -
Deoxyadenosine aminohydrolase | H2O + H+ + Deoxyadenosine => NH3 + Deoxyinosine | cytosol | 3.5.4.4 | 1226298_._3_._peg_._2229 | -
Adenosine aminohydrolase | H2O + H+ + Adenosine => NH3 + Inosine | cytosol | 3.5.4.4 | 1226298_._3_._peg_._2229 | -
2'-Deoxyadenosine 5'-triphosphate:oxydized-thioredoxin 2'-oxidoreductase | ATP + trdrd => H2O + dATP + trdox | cytosol | 1.17.4.2 | 1226298_._3_._peg_._120 | -